Arginine biosynthesis - Methylomonas sp. LL1
KEGG pathway mell00220
Organism: Methylomonas sp. LL1 (Prokaryotes > Bacteria > other Gammaproteobacteria > Methylomonas)
Derived from the reference map by orthology, which does not show that the pathway is active here.
Class: Metabolism > Amino acid metabolism

Ornithine biosynthesis, glutamate => ornithine (module M00028, complete in this genome)
1. L-Glutamate => N-Acetyl-L-glutamate. Acetyl-CoA + L-Glutamate <=> CoA + N-Acetyl-L-glutamate (R00259, EC 2.3.1.1). Catalysed by glutamate N-acetyltransferase / amino-acid N-acetyltransferase: argJ (IVG45_19455); amino-acid N-acetyltransferase: argA (IVG45_10775).
2. N-Acetyl-L-glutamate => N-Acetyl-L-glutamate 5-phosphate. ATP + N-Acetyl-L-glutamate <=> ADP + N-Acetyl-L-glutamate 5-phosphate (R02649, EC 2.7.2.8). Catalysed by acetylglutamate kinase: argB (IVG45_21855).
3. N-Acetyl-L-glutamate 5-phosphate => N-Acetyl-L-glutamate 5-semialdehyde. N-Acetyl-L-glutamate 5-semialdehyde + Orthophosphate + NADP+ <=> N-Acetyl-L-glutamate 5-phosphate + NADPH + H+ (R03443, EC 1.2.1.38). Catalysed by N-acetyl-gamma-glutamyl-phosphate reductase: IVG45_14990.
4. N-Acetyl-L-glutamate 5-semialdehyde => N-Acetylornithine. N-Acetylornithine + 2-Oxoglutarate <=> N-Acetyl-L-glutamate 5-semialdehyde + L-Glutamate (R02283, EC 2.6.1.11). Catalysed by acetylornithine/N-succinyldiaminopimelate aminotransferase: IVG45_02620.
5. N-Acetylornithine <=> L-Ornithine. N-Acetylornithine + L-Glutamate <=> L-Ornithine + N-Acetyl-L-glutamate (R02282, EC 2.3.1.35). Catalysed by glutamate N-acetyltransferase / amino-acid N-acetyltransferase: argJ.

Arginine biosynthesis, ornithine => arginine (module M00844, complete in this genome)
1. Carbamoyl phosphate + L-Ornithine => L-Citrulline. Carbamoyl phosphate + L-Ornithine <=> Orthophosphate + L-Citrulline (R01398, EC 2.1.3.3). Catalysed by ornithine carbamoyltransferase: argF (IVG45_02615).
2. L-Citrulline + L-Aspartate => N-(L-Arginino)succinate. ATP + L-Citrulline + L-Aspartate <=> AMP + Diphosphate + N-(L-Arginino)succinate (R01954, EC 6.3.4.5). Catalysed by argininosuccinate synthase: IVG45_10820.
3. N-(L-Arginino)succinate => L-Arginine + Fumarate. N-(L-Arginino)succinate <=> Fumarate + L-Arginine (R01086, EC 4.3.2.1). Catalysed by argininosuccinate lyase: argH (IVG45_12575).

Ornithine-ammonia cycle (module M00978, partly present)
1. Ammonia => L-Glutamine. ATP + L-Glutamate + Ammonia <=> ADP + Orthophosphate + L-Glutamine (R00253, EC 6.3.1.2). Catalysed by glutamine synthetase: glnA (IVG45_20970).
2. L-Glutamine => Carbamoyl phosphate. 2 ATP + L-Glutamine + HCO3- + H2O <=> 2 ADP + Orthophosphate + L-Glutamate + Carbamoyl phosphate (R00575, EC 6.3.5.5). Catalysed by carbamoyl-phosphate synthase large subunit: carB (IVG45_00595), IVG45_20345; carbamoyl-phosphate synthase small subunit: carA (IVG45_00590).
3. Carbamoyl phosphate => L-Citrulline. Reaction R01398 (argF), as in step 1 of module M00844.
4. L-Citrulline => N-(L-Arginino)succinate. Reaction R01954 (IVG45_10820), as in step 2 of module M00844.
5. N-(L-Arginino)succinate => L-Arginine. Reaction R01086 (argH), as in step 3 of module M00844.
6. L-Arginine => CO2 + Ammonia. Reaction R13308. No gene is listed for this step.

Further reactions
* L-Glutamine => Ammonia. L-Glutamine + H2O <=> L-Glutamate + Ammonia (R00256, EC 6.3.5.5). Catalysed by carbamoyl-phosphate synthase large subunit: carB, IVG45_20345; carbamoyl-phosphate synthase small subunit: carA.
* 2-Oxoglutarate => L-Glutamate. L-Aspartate + 2-Oxoglutarate <=> Oxaloacetate + L-Glutamate (R00355, EC 2.6.1.1). Catalysed by aspartate aminotransferase: IVG45_07395.

Modules complete in this genome
* Ornithine biosynthesis, glutamate => ornithine (M00028)
* Arginine biosynthesis, ornithine => arginine (M00844)
